Organism: Saccharomyces cerevisiae S288C
Source: YMDB

Proteins:
Probable 1-acyl-sn-glycerol-3-phosphate acyltransferase (SLC1, YDL052C, P33333); Glycerol-3-phosphate O-acyltransferase 1 (GPT1, YBL011W, P32784); Glycerol-3-phosphate O-acyltransferase 2 (GPT2, YKR067W, P36148); Lysophospholipid acyltransferase (ALE1, YOR175C, Q08548); CDP-diacylglycerol--glycerol-3-phosphate 3-phosphatidyltransferase (PGS1, YCL004W, P25578); Phosphatidate cytidylyltransferase (CDS1, YBR029C, P38221); Cardiolipin synthase (CRD1, YDL142C, Q07560); Lipase 5 (TGL5, YOR081C, Q12043); Lipase 4 (TGL4, YKR089C, P36165); Phosphatidylglycerophosphatase GEP4, mitochondrial (GEP4, YHR100C, P38812); Taz1p (N1NWI7); Cld1p (N1P9W4); Mitochondrial distribution and morphology protein 35 (MDM35, YKL053C-A, O60200); Mitochondrial distribution and morphology protein 10 (MDM10, YAL010C, P18409); Maintenance of mitochondrial morphology protein 1 (MMM1, YLL006W, P41800); Mitochondrial distribution and morphology protein 34 (MDM34, YGL219C, P53083); Phosphatidate cytidylyltransferase, mitochondrial (TAM41, YGR046W, P53230); Protein UPS1, mitochondrial (UPS1, YLR193C, Q05776); Lysophosphatidic acid:oleoyl-CoA acyltransferase 1 (LOA1, YPR139C, Q06508); Mitochondrial distribution and morphology protein 12 (MDM12, YOL009C, Q92328)

Metabolites:
Coenzyme A; Glycerol 3-phosphate; Pyrophosphate; LPA(16:0/0:0); Cytidine triphosphate; Palmityl-CoA; Dihydroxyacetone phosphate; Cytidine monophosphate; NADPH; NADP; hexadec-2-enoyl-CoA; palmitoyl-CoA; hydron; water; phosphate; PA(16:0/16:1(9Z)); CL(14:0/15:0/15:1(11Z)/18:0); 1-MLCL(0:0/16:0/16:0/16:0); 2-MLCL(16:0/16:0/16:0/0:0); CDP-DG(14:0/15:0); CDP-DG(15:1(11Z)/18:0); PA(14:0/15:0); PGP(14:0/15:0); PG(14:0/15:0); Glycerone phosphate

Reactions of these enzymes among the pathway's metabolites:
1. PA(14:0/15:0) + Hydrogen Ion + Cytidine triphosphate => Pyrophosphate + CDP-DG(14:0/15:0); enzyme: Phosphatidate cytidylyltransferase (CDS1), Phosphatidate cytidylyltransferase, mitochondrial (TAM41)
2. CDP-DG(14:0/15:0) + Glycerol 3-phosphate => PGP(14:0/15:0) + Hydrogen Ion + Cytidine monophosphate; enzyme: CDP-diacylglycerol--glycerol-3-phosphate 3-phosphatidyltransferase (PGS1)
3. PGP(14:0/15:0) + Water => Phosphate + PG(14:0/15:0); enzyme: Phosphatidylglycerophosphatase GEP4, mitochondrial (GEP4)
4. PG(14:0/15:0) + CDP-DG(15:1(11Z)/18:0) => Cytidine monophosphate + Hydrogen Ion + CL(14:0/15:0/15:1(11Z)/18:0); enzyme: Cardiolipin synthase (CRD1)
5. CL(14:0/15:0/15:1(11Z)/18:0) => 1-MLCL(0:0/16:0/16:0/16:0); enzyme: Cld1p (N1P9W4)
6. 2-MLCL(16:0/16:0/16:0/0:0) => CL(14:0/15:0/15:1(11Z)/18:0); enzyme: Taz1p (N1NWI7)

Pathway: Cardiolipin Biosynthesis CL(14:0/15:0/15:1(11Z)/18:0) (PW008697)